One subsystem of KBase model GCF_000021725.1, a genome-scale metabolic model of Nautilia profundicola AmH: 17 reactions and 14 genes.
The model file names no subsystems; reactions are grouped by the subsystem or pathway that their identifiers have in BiGG, VMH, KEGG or MetaCyc, so a group may be only a fragment of its pathway.

1. N2-Acetyl-L-ornithine:2-oxoglutarate aminotransferase, EC 2.6.1.11
   2-Oxoglutarate + N-Acetylornithine <-> L-Glutamate + 2-Acetamido-5-oxopentanoate  (cytosol)
   Genes: NAMH_RS05565

2. ATP:L-glutamate 5-phosphotransferase, EC 2.7.2.11
   ATP + L-Glutamate <-> ADP + L-Glutamyl 5-phosphate  (cytosol)
   Genes: NAMH_RS06885

3. L-glutamate-5-semialdehyde:NADP+ 5-oxidoreductase (phosphorylating), EC 1.2.1.41
   NADPH + H+ + L-Glutamyl 5-phosphate -> NADP + Phosphate + L-Glutamate5-semialdehyde  (cytosol)
   Genes: NAMH_RS03995

4. L-glutamate 5-semialdehyde dehydratase (spontaneous)
   L-Glutamate5-semialdehyde -> H2O + H+ + 1-Pyrroline-5-carboxylate  (cytosol)

5. L-Proline:NADP+ 5-oxidoreductase, EC 1.5.1.2
   NADP + L-Proline <-> NADPH + 2 H+ + 1-Pyrroline-5-carboxylate  (cytosol)
   Genes: NAMH_RS04130 and NAMH_RS04135

6. L-Proline:NAD+ 5-oxidoreductase, EC 1.5.1.2
   NAD + L-Proline <-> NADH + 2 H+ + 1-Pyrroline-5-carboxylate  (cytosol)
   Genes: NAMH_RS04130 and NAMH_RS04135

7. Acetyl-CoA:L-glutamate N-acetyltransferase, EC 2.3.1.1
   Acetyl-CoA + L-Glutamate -> CoA + H+ + N-Acetyl-L-glutamate  (cytosol)
   Genes: NAMH_RS07775

8. N2-Acetyl-L-ornithine:L-glutamate N-acetyltransferase, EC 2.3.1.35
   L-Glutamate + N-Acetylornithine <-> Ornithine + N-Acetyl-L-glutamate  (cytosol)
   Genes: NAMH_RS07775

9. Carbamoyl-phosphate:L-ornithine carbamoyltransferase, EC 2.1.3.3
   Ornithine + Carbamoylphosphate -> Phosphate + H+ + Citrulline  (cytosol)
   Genes: NAMH_RS02705

10. L-ornithine carboxy-lyase (putrescine-forming), EC 4.1.1.17
   Ornithine + H+ -> CO2 + Putrescine  (cytosol)

11. ATP:N-acetyl-L-glutamate 5-phosphotransferase, EC 2.7.2.8
   ATP + N-Acetyl-L-glutamate <-> ADP + n-acetylglutamyl-phosphate  (cytosol)
   Genes: NAMH_RS03925

12. N-acetyl-L-glutamate-5-semialdehyde:NADP+ 5-oxidoreductase (phosphrylating), EC 1.2.1.38
   NADPH + H+ + n-acetylglutamyl-phosphate -> NADP + Phosphate + 2-Acetamido-5-oxopentanoate  (cytosol)
   Genes: NAMH_RS01780

13. L-arginine carboxy-lyase (agmatine-forming), EC 4.1.1.19
   L-Arginine + H+ -> CO2 + Agmatine  (cytosol)
   Genes: NAMH_RS01805

14. Agmatine iminohydrolase, EC 3.5.3.12
   H2O + Agmatine -> NH3 + N-Carbamoylputrescine  (cytosol)
   Genes: NAMH_RS08630

15. 4-Aminobutyraldehyde:NAD+ oxidoreductase, EC 1.2.1.3
   H2O + NADP + 4-Aminobutanal -> NADPH + 2 H+ + GABA  (cytosol)
   Genes: NAMH_RS07680

16. 4-aminobutanal:NAD+ 1-oxidoreductase, EC 1.2.1.-, 1.2.1.19, 1.2.1.3
   H2O + NAD + 4-Aminobutanal -> NADH + 2 H+ + GABA  (cytosol)
   Genes: NAMH_RS07680

17. Urea-1-carboxylate amidohydrolase, EC 3.5.1.54
   H2O + 3 H+ + Allophanate -> 2 CO2 + 2 NH3  (cytosol)
   Genes: NAMH_RS00615 and NAMH_RS00620

Subsystem: Arginine and proline metabolism